GCA_001729785.1 (dienerlab/2026_strain_course): fatty acid salvage
Organism: an organism or community that the file does not name
91 reactions and 12 genes.

reaction | equation | compartment | EC | gene rule | PMID
rxn00598_c0: Succinyl-CoA:acetyl-CoA C-acyltransferase | CoA + 3-Oxoadipyl-CoA -> Acetyl-CoA + Succinyl-CoA | cytosol | 2.3.1.16, 2.3.1.9 | CP017183_1_2038 or CP017183_1_3019 or CP017183_1_3497 or CP017183_1_4116 | -
rxn00676_c0: acetyl-CoA:propanoyl-CoA 2-C-acetyltransferase | Acetyl-CoA + Propionyl-CoA <-> CoA + 2-Methylacetoacetyl-CoA | cytosol | 2.3.1.16, 2.3.1.9 | CP017183_1_2038 or CP017183_1_3019 or CP017183_1_3497 or CP017183_1_4116 | -
rxn00874_c0: butanoyl-CoA:acetyl-CoA C-butanoyltransferase | Acetyl-CoA + Butyryl-CoA <-> CoA + 3-Oxohexanoyl-CoA | cytosol | 2.3.1.16, 2.3.1.9 | CP017183_1_2038 or CP017183_1_3019 or CP017183_1_3497 or CP017183_1_4116 | -
rxn03249_c0: (S)-Hydroxyhexanoyl-CoA:NAD+ oxidoreductase | NAD + (S)-Hydroxyhexanoyl-CoA <-> H+ + NADH + 3-Oxohexanoyl-CoA | cytosol | 1.1.1.35 | CP017183_1_2036 or CP017183_1_3018 or CP017183_1_4115 | -
rxn02680_c0: Octanoyl-CoA:acetyl-CoA C-acyltransferase | Acetyl-CoA + Octanoyl-CoA <-> CoA + 3-Oxodecanoyl-CoA | cytosol | 2.3.1.16, 2.3.1.9 | CP017183_1_2038 or CP017183_1_3019 or CP017183_1_3497 or CP017183_1_4116 | -
rxn03244_c0: (S)-Hydroxydecanoyl-CoA:NAD+ oxidoreductase | NAD + (S)-Hydroxydecanoyl-CoA <-> H+ + NADH + 3-Oxodecanoyl-CoA | cytosol | 1.1.1.35 | CP017183_1_2036 or CP017183_1_3018 or CP017183_1_4115 | -
rxn02804_c0: myristoyl-CoA:acetylCoA C-myristoyltransferase | Acetyl-CoA + Myristoyl-CoA <-> CoA + 3-Oxopalmitoyl-CoA | cytosol | 2.3.1.16, 2.3.1.9 | CP017183_1_2038 or CP017183_1_3019 or CP017183_1_3497 or CP017183_1_4116 | -
rxn03239_c0: (S)-3-Hydroxyhexadecanoyl-CoA:NAD+ oxidoreductase | NAD + (S)-3-Hydroxyhexadecanoyl-CoA <-> H+ + NADH + 3-Oxopalmitoyl-CoA | cytosol | 1.1.1.35 | CP017183_1_2036 or CP017183_1_3018 or CP017183_1_4115 | -
rxn03243_c0: Decanoyl-CoA:acetyl-CoA C-acyltransferase | Acetyl-CoA + Decanoyl-CoA <-> CoA + 3-Oxododecanoyl-CoA | cytosol | 2.3.1.16, 2.3.1.9 | CP017183_1_2038 or CP017183_1_3019 or CP017183_1_3497 or CP017183_1_4116 | -
rxn03242_c0: (S)-3-Hydroxydodecanoyl-CoA:NAD+ oxidoreductase | NAD + (S)-3-Hydroxydodecanoyl-CoA <-> H+ + NADH + 3-Oxododecanoyl-CoA | cytosol | 1.1.1.35 | CP017183_1_2036 or CP017183_1_3018 or CP017183_1_4115 | -
rxn03248_c0: Hexanoyl-CoA:acetyl-CoA C-acyltransferase | Acetyl-CoA + Hexanoyl-CoA <-> CoA + 3-Oxooctanoyl-CoA | cytosol | 2.3.1.16, 2.3.1.9 | CP017183_1_2038 or CP017183_1_3019 or CP017183_1_3497 or CP017183_1_4116 | -
rxn03246_c0: (S)-Hydroxyoctanoyl-CoA:NAD+ oxidoreductase | NAD + (S)-Hydroxyoctanoyl-CoA <-> H+ + NADH + 3-Oxooctanoyl-CoA | cytosol | 1.1.1.35 | CP017183_1_2036 or CP017183_1_3018 or CP017183_1_4115 | -
rxn03796_c0: rxn03796 | CoA + Benzoyl acetyl-CoA <-> H+ + Acetyl-CoA + Benzoyl-CoA | cytosol | 2.3.1.16, 2.3.1.9 | CP017183_1_2038 or CP017183_1_3019 or CP017183_1_3497 or CP017183_1_4116 | -
rxn05831_c0: Acyl-CoA:acetyl-CoA C-acyltransferase | Acetyl-CoA + Acyl-CoA <-> CoA + 3-Oxoacyl-CoA | cytosol | 2.3.1.16, 2.3.1.9 | CP017183_1_2038 or CP017183_1_3019 or CP017183_1_3497 or CP017183_1_4116 | -
rxn06037_c0: (3S)-3-Hydroxyacyl-CoA:NAD+ oxidoreductase | NAD + (S)-3-Hydroxyacyl-CoA <-> H+ + NADH + 3-Oxoacyl-CoA | cytosol | 1.1.1.35 | CP017183_1_2036 or CP017183_1_3018 or CP017183_1_4115 | -
rxn06510_c0: Lauroyl-CoA:acetyl-CoA C-acyltransferase | Acetyl-CoA + Lauroyl-CoA <-> CoA + 3-Oxotetradecanoyl-CoA | cytosol | 2.3.1.16, 2.3.1.9 | CP017183_1_2038 or CP017183_1_3019 or CP017183_1_3497 or CP017183_1_4116 | -
rxn06777_c0: (S)-3-Hydroxytetradecanoyl-CoA:NAD+ oxidoreductase | H+ + NADH + 3-Oxotetradecanoyl-CoA -> NAD + (S)-3-Hydroxytetradecanoyl-CoA | cytosol | 1.1.1.35 | CP017183_1_2036 or CP017183_1_3018 or CP017183_1_4115 | -
rxn03241_c0: (S)-3-Hydroxytetradecanoyl-CoA hydro-lyase | (S)-3-Hydroxytetradecanoyl-CoA <-> H2O + (2E)-Tetradecenoyl-CoA | cytosol | 4.2.1.17 | CP017183_1_2034 or CP017183_1_2035 or CP017183_1_3018 or CP017183_1_4115 | -
rxn02803_c0: Tetradecanoyl-CoA:(acceptor) 2,3-oxidoreductase | H+ + FAD + Myristoyl-CoA <-> FADH2 + (2E)-Tetradecenoyl-CoA | cytosol | 1.3.8.7 | CP017183_1_852 | -
rxn07681_c0: rxn07681 | Acetyl-CoA + OPC6-CoA <-> CoA + 3-Oxo-OPC8-CoA | cytosol | 2.3.1.16, 2.3.1.9 | CP017183_1_2038 or CP017183_1_3019 or CP017183_1_3497 or CP017183_1_4116 | -
rxn07680_c0: rxn07680 | NAD + 3-Hydroxy-OPC8-CoA <-> H+ + NADH + 3-Oxo-OPC8-CoA | cytosol | 1.1.1.35 | CP017183_1_2036 or CP017183_1_3018 or CP017183_1_4115 | -
rxn07685_c0: rxn07685 | Acetyl-CoA + OPC4-CoA <-> CoA + 3-Oxo-OPC6-CoA | cytosol | 2.3.1.16, 2.3.1.9 | CP017183_1_2038 or CP017183_1_3019 or CP017183_1_3497 or CP017183_1_4116 | -
rxn07684_c0: rxn07684 | NAD + 3-Hydroxy-OPC6-CoA <-> H+ + NADH + 3-Oxo-OPC6-CoA | cytosol | 1.1.1.35 | CP017183_1_2036 or CP017183_1_3018 or CP017183_1_4115 | -
rxn07689_c0: rxn07689 | Acetyl-CoA + (+)-7-Isojasmonic acid CoA <-> CoA + 3-Oxo-OPC4-CoA | cytosol | 2.3.1.16, 2.3.1.9 | CP017183_1_2038 or CP017183_1_3019 or CP017183_1_3497 or CP017183_1_4116 | -
rxn07688_c0: rxn07688 | NAD + 3-Hydroxy-OPC4-CoA <-> H+ + NADH + 3-Oxo-OPC4-CoA | cytosol | 1.1.1.35 | CP017183_1_2036 or CP017183_1_3018 or CP017183_1_4115 | -
rxn07727_c0: rxn07727 | Acetyl-CoA + (4Z,7Z,10Z,13Z,16Z,19Z)-Docosahexaenoyl-CoA <-> CoA + (6Z,9Z,12Z,15Z,18Z,21Z)-3-Oxotetracosahexa-6,9,12,15,18,21-enoyl-CoA | cytosol | 2.3.1.16, 2.3.1.9 | CP017183_1_2038 or CP017183_1_3019 or CP017183_1_3497 or CP017183_1_4116 | -
rxn07743_c0: rxn07743 | Acetyl-CoA + (4Z,7Z,10Z,13Z,16Z)-Docosapentaenoyl-CoA <-> CoA + (6Z,9Z,12Z,15Z,18Z)-3-Oxotetracosapenta-6,9,12,15,18-enoyl-CoA | cytosol | 2.3.1.16, 2.3.1.9 | CP017183_1_2038 or CP017183_1_3019 or CP017183_1_3497 or CP017183_1_4116 | -
rxn07880_c0: 7-methyl-3-oxo-6-octenoyl-CoA:acetyl-CoA C-acyltransferase | CoA + 7-Methyl-3-oxo-6-octenoyl-CoA <-> Acetyl-CoA + 5-Methylhex-4-enoyl-CoA | cytosol | 2.3.1.16, 2.3.1.9 | CP017183_1_2038 or CP017183_1_3019 or CP017183_1_3497 or CP017183_1_4116 | -
rxn07884_c0: 3-methylcrotonyl-CoA:acetyl-CoA C-acyltransferase | CoA + 5-Methyl-3-oxo-4-hexenoyl-CoA <-> H+ + Acetyl-CoA + Dimethylacryloyl-CoA | cytosol | 2.3.1.16, 2.3.1.9 | CP017183_1_2038 or CP017183_1_3019 or CP017183_1_3497 or CP017183_1_4116 | -
rxn00873_c0: Butanoate:CoA ligase (AMP-forming) | ATP + CoA + Butyrate -> PPi + H+ + AMP + Butyryl-CoA | cytosol | 6.2.1.2, 6.2.1.3 | CP017183_1_2543 | -
rxn00947_c0: Palmitate:CoA ligase (AMP-forming) | ATP + CoA + Palmitate -> PPi + H+ + AMP + Palmitoyl-CoA | cytosol | 6.2.1.2, 6.2.1.3 | CP017183_1_2543 | -
rxn00946_c0: Palmitoyl-CoA:oxygen 2-oxidoreductase | H+ + FAD + Palmitoyl-CoA -> FADH2 + (2E)-Hexadecenoyl-CoA | cytosol | 1.3.8.7 | CP017183_1_852 | -
rxn03240_c0: (S)-3-Hydroxyhexadecanoyl-CoA hydro-lyase | (S)-3-Hydroxyhexadecanoyl-CoA <-> H2O + (2E)-Hexadecenoyl-CoA | cytosol | 4.2.1.17 | CP017183_1_2034 or CP017183_1_2035 or CP017183_1_3018 or CP017183_1_4115 | -
rxn01451_c0: (S)-3-Hydroxybutanoyl-CoA:NAD+ oxidoreductase | NAD + (S)-3-Hydroxybutyryl-CoA <-> H+ + NADH + Acetoacetyl-CoA | cytosol | 1.1.1.35 | CP017183_1_2036 or CP017183_1_3018 or CP017183_1_4115 | -
rxn02866_c0: 3-Methylbutanoyl-CoA:(acceptor) 2,3-oxidoreductase | H+ + FAD + Isovaleryl-CoA -> FADH2 + Dimethylacryloyl-CoA | cytosol | 1.3.8.7 | CP017183_1_406 | -
rxn02911_c0: (S)-3-Hydroxydodecanoyl-CoA hydro-lyase | (S)-3-Hydroxydodecanoyl-CoA <-> H2O + (2E)-Dodecenoyl-CoA | cytosol | 4.2.1.17 | CP017183_1_2034 or CP017183_1_2035 or CP017183_1_3018 or CP017183_1_4115 | -
rxn02720_c0: Lauroyl-CoA:(acceptor) 2,3-oxidoreductase | H+ + FAD + Lauroyl-CoA <-> FADH2 + (2E)-Dodecenoyl-CoA | cytosol | 1.3.8.7 | CP017183_1_852 | -
rxn03245_c0: (S)-Hydroxydecanoyl-CoA hydro-lyase | (S)-Hydroxydecanoyl-CoA <-> H2O + (2E)-Decenoyl-CoA | cytosol | 4.2.1.17 | CP017183_1_2034 or CP017183_1_2035 or CP017183_1_3018 or CP017183_1_4115 | -
rxn03253_c0: Decanoyl-CoA:(acceptor) 2,3-oxidoreductase | H+ + FAD + Decanoyl-CoA <-> FADH2 + (2E)-Decenoyl-CoA | cytosol | 1.3.8.7 | CP017183_1_852 | -
rxn03247_c0: (S)-Hydroxyoctanoyl-CoA hydro-lyase | (S)-Hydroxyoctanoyl-CoA <-> H2O + (2E)-Octenoyl-CoA | cytosol | 4.2.1.17 | CP017183_1_2034 or CP017183_1_2035 or CP017183_1_3018 or CP017183_1_4115 | -
rxn02679_c0: Octanoyl-CoA:oxygen 2-oxidoreductase | H+ + FAD + Octanoyl-CoA <-> FADH2 + (2E)-Octenoyl-CoA | cytosol | 1.3.8.7 | CP017183_1_852 | -
rxn03250_c0: (S)-Hydroxyhexanoyl-CoA hydro-lyase | (S)-Hydroxyhexanoyl-CoA <-> H2O + (2E)-Hexenoyl-CoA | cytosol | 4.2.1.17 | CP017183_1_2034 or CP017183_1_2035 or CP017183_1_3018 or CP017183_1_4115 | -
rxn03251_c0: Hexanoyl-CoA:(acceptor) 2,3-oxidoreductase | H+ + FAD + Hexanoyl-CoA <-> FADH2 + (2E)-Hexenoyl-CoA | cytosol | 1.3.8.7 | - | -
rxn03287_c0: 3alpha,7alpha,24-trihydroxy-5beta-cholestanoyl-CoA:NAD+ oxidoreductase | NAD + 3alpha,7alpha,24-Trihydroxy-5beta-cholestanoyl-CoA <-> H+ + NADH + 3alpha,7alpha-Dihydroxy-5beta-24-oxocholestanoyl-CoA | cytosol | 1.1.1.35 | CP017183_1_2036 or CP017183_1_3018 or CP017183_1_4115 | -
rxn03288_c0: acetyl-CoA C-acyltransferase, putative / 3-ketoacyl-CoA thiolase, putative | CoA + 3alpha,7alpha-Dihydroxy-5beta-24-oxocholestanoyl-CoA -> Propionyl-CoA + Chenodeoxyglycocholoyl-CoA | cytosol | 2.3.1.16, 2.3.1.9 | CP017183_1_2038 or CP017183_1_3019 or CP017183_1_3497 or CP017183_1_4116 | -
rxn00673_c0: Propanoyl-CoA:(acceptor) 2,3-oxidoreductase | 2 H+ + FAD + Propionyl-CoA -> Acrylyl-CoA + FADH2 | cytosol | 1.3.8.7 | - | -
rxn06691_c0: Propanoyl-CoA:(acceptor) 2,3-oxidoreductase | 2 H+ + Propionyl-CoA + Electron-transferring flavoprotein -> Acrylyl-CoA + Reduced electron-transferring flavoprotein | cytosol | 1.3.8.7 | CP017183_1_852 | -
rxn03289_c0: 3alpha,7alpha,12alpha,24-tetrahydroxy-5beta-cholestanoyl-CoA:NAD+ oxidoreductase | NAD + 3alpha,7alpha,12alpha,24-Tetrahydroxy-5beta-cholestanoyl-CoA <-> H+ + NADH + 3alpha,7alpha,12alpha-Trihydroxy-5beta-24-oxocholestanoyl-CoA | cytosol | 1.1.1.35 | CP017183_1_2036 or CP017183_1_3018 or CP017183_1_4115 | -
rxn15495_c0: 3alpha,7alpha,12alpha,24-tetrahydroxy-5beta-cholestanoyl-CoA:NAD+ oxidoreductase | NAD + (24R,25R)-3alpha,7alpha,12alpha,24-Tetrahydroxy-5beta-cholestan-26- oyl-CoA <-> H+ + NADH + 3alpha,7alpha,12alpha-Trihydroxy-5beta-24-oxocholestanoyl-CoA | cytosol | 1.1.1.35 | CP017183_1_2036 or CP017183_1_3018 or CP017183_1_4115 | -
rxn03860_c0: (3S)-3-Hydroxyacyl-CoA:NAD+ oxidoreductase | NAD + (Hydroxymethylphenyl)succinyl-CoA <-> H+ + NADH + Benzoylsuccinyl-CoA | cytosol | 1.1.1.35 | CP017183_1_2036 or CP017183_1_3018 or CP017183_1_4115 | -
rxn04750_c0: (S)-3-hydroxyacyl-CoA:NAD+ oxidoreductase | H+ + NADH + 3-Oxoadipyl-CoA -> NAD + (3S)-3-Hydroxyadipyl-CoA | cytosol | 1.1.1.35 | CP017183_1_2036 or CP017183_1_3018 or CP017183_1_4115 | -
rxn05247_c0: FACOAL140(ISO) | ATP + CoA + fa1 -> PPi + AMP + fa1coa | cytosol | 6.2.1.2, 6.2.1.3 | CP017183_1_2543 | -
rxn05248_c0: FACOAL150(anteiso) | ATP + CoA + fa4 -> PPi + AMP + fa4coa | cytosol | 6.2.1.2, 6.2.1.3 | CP017183_1_2543 | -
rxn05249_c0: FACOAL150(ISO) | ATP + CoA + fa3 -> PPi + AMP + fa3coa | cytosol | 6.2.1.2, 6.2.1.3 | CP017183_1_2543 | -
rxn05250_c0: FACOAL160(ISO) | ATP + CoA + fa6 -> PPi + AMP + fa6coa | cytosol | 6.2.1.2, 6.2.1.3 | CP017183_1_2543 | -
rxn05251_c0: FACOAL170(anteiso) | ATP + CoA + fa12 -> PPi + AMP + fa12coa | cytosol | 6.2.1.2, 6.2.1.3 | CP017183_1_2543 | -
rxn05252_c0: FACOAL170(ISO) | ATP + CoA + fa11 -> PPi + AMP + fa11coa | cytosol | 6.2.1.2, 6.2.1.3 | CP017183_1_2543 | -
rxn05736_c0: acyl-coenzyme A ligase | ATP + CoA + Myristic acid -> PPi + H+ + AMP + Myristoyl-CoA | cytosol | 6.2.1.2, 6.2.1.3 | CP017183_1_2543 | -
rxn06216_c0: (3S)-3-Hydroxyacyl-CoA hydro-lyase | (S)-3-Hydroxyacyl-CoA <-> H2O + trans-2-Enoyl-CoA | cytosol | 4.2.1.17 | CP017183_1_2034 or CP017183_1_2035 or CP017183_1_3018 or CP017183_1_4115 | -
rxn07679_c0: rxn07679 | 3-Hydroxy-OPC8-CoA <-> H2O + trans-2-Enoyl-OPC8-CoA | cytosol | 4.2.1.17 | CP017183_1_2034 or CP017183_1_2035 or CP017183_1_3018 or CP017183_1_4115 | -
rxn07683_c0: rxn07683 | 3-Hydroxy-OPC6-CoA <-> H2O + trans-2-Enoyl-OPC6-CoA | cytosol | 4.2.1.17 | CP017183_1_2034 or CP017183_1_2035 or CP017183_1_3018 or CP017183_1_4115 | -
rxn07687_c0: rxn07687 | 3-Hydroxy-OPC4-CoA <-> H2O + trans-2-Enoyl-OPC4-CoA | cytosol | 4.2.1.17 | CP017183_1_2034 or CP017183_1_2035 or CP017183_1_3018 or CP017183_1_4115 | -
rxn07883_c0: 3-hydroxy-5-methylhex-4-enoyl-CoA:NAD+ oxidoreductase | NAD + 3-Hydroxy-5-methylhex-4-enoyl-CoA <-> H+ + NADH + 5-Methyl-3-oxo-4-hexenoyl-CoA | cytosol | 1.1.1.35 | CP017183_1_2036 or CP017183_1_3018 or CP017183_1_4115 | -
rxn08448_c0: fatty-acid-CoA ligase (decanoate transport via vectoral Co-A coupling) | ATP [cytosol] + CoA [cytosol] + H+ [extracellular space] + Decanoate [extracellular space] -> PPi [cytosol] + 2 H+ [cytosol] + AMP [cytosol] + Decanoyl-CoA [cytosol] | several | 6.2.1.2, 6.2.1.3 | CP017183_1_2543 | -
rxn08449_c0: fatty-acid-CoA ligase (dodecanoate transport via vectoral Co-A coupling) | ATP [cytosol] + CoA [cytosol] + H+ [extracellular space] + ddca [extracellular space] -> PPi [cytosol] + 2 H+ [cytosol] + AMP [cytosol] + Lauroyl-CoA [cytosol] | several | 6.2.1.2, 6.2.1.3 | CP017183_1_2543 | -
rxn08450_c0: fatty-acid-CoA ligase (tetradecanoate transport via vectoral Co-A coupling) | ATP [cytosol] + CoA [cytosol] + H+ [extracellular space] + Myristic acid [extracellular space] -> PPi [cytosol] + 2 H+ [cytosol] + AMP [cytosol] + Myristoyl-CoA [cytosol] | several | 6.2.1.2, 6.2.1.3 | CP017183_1_2543 | -
rxn08451_c0: fatty-acid-CoA ligase (tetradecenoate transport via vectoral Co-A coupling) | ATP [cytosol] + CoA [cytosol] + H+ [extracellular space] + tetradecenoate [extracellular space] -> PPi [cytosol] + H+ [cytosol] + AMP [cytosol] + Tetradecenoyl-CoA [cytosol] | several | 6.2.1.2, 6.2.1.3 | CP017183_1_2543 | -
rxn08452_c0: fatty-acid-CoA ligase (hexadecanoate transport via vectoral Co-A coupling) | ATP [cytosol] + CoA [cytosol] + H+ [extracellular space] + Palmitate [extracellular space] -> PPi [cytosol] + 2 H+ [cytosol] + AMP [cytosol] + Palmitoyl-CoA [cytosol] | several | 6.2.1.2, 6.2.1.3 | CP017183_1_2543 | -
rxn08453_c0: fatty-acid-CoA ligase (hexadecenoate transport via vectoral Co-A coupling) | ATP [cytosol] + CoA [cytosol] + H+ [extracellular space] + hexadecenoate [extracellular space] -> PPi [cytosol] + H+ [cytosol] + AMP [cytosol] + Hexadecenoyl-CoA [cytosol] | several | 6.2.1.2, 6.2.1.3 | CP017183_1_2543 | -
rxn08454_c0: fatty-acid-CoA ligase (octadecanoate transport via vectoral Co-A coupling) | ATP [cytosol] + CoA [cytosol] + H+ [extracellular space] + ocdca [extracellular space] -> PPi [cytosol] + 2 H+ [cytosol] + AMP [cytosol] + strcoa [cytosol] | several | 6.2.1.2, 6.2.1.3 | CP017183_1_2543 | -
rxn08053_c0: acyl-CoA dehydrogenase (octadecanoyl-CoA) | 2 H+ + FAD + strcoa -> FADH2 + (2E)-Octadecenoyl-CoA | cytosol | 1.3.8.7 | CP017183_1_852 | -
rxn08455_c0: fatty-acid-CoA ligase (octadecenoate transport via vectoral Co-A coupling) | ATP [cytosol] + CoA [cytosol] + H+ [extracellular space] + octadecenoate [extracellular space] -> PPi [cytosol] + H+ [cytosol] + AMP [cytosol] + Octadecenoyl-CoA [cytosol] | several | 6.2.1.2, 6.2.1.3 | CP017183_1_2543 | -
rxn08456_c0: fatty-acid-CoA ligase (hexanoate transport via vectoral Co-A coupling) | ATP [cytosol] + CoA [cytosol] + H+ [extracellular space] + Hexanoate [extracellular space] -> PPi [cytosol] + 2 H+ [cytosol] + AMP [cytosol] + Hexanoyl-CoA [cytosol] | several | 6.2.1.2, 6.2.1.3 | CP017183_1_2543 | -
rxn08457_c0: fatty-acid-CoA ligase (octanoate transport via vectoral Co-A coupling) | ATP [cytosol] + CoA [cytosol] + H+ [extracellular space] + octanoate [extracellular space] -> PPi [cytosol] + 2 H+ [cytosol] + AMP [cytosol] + Octanoyl-CoA [cytosol] | several | 6.2.1.2, 6.2.1.3 | CP017183_1_2543 | -
rxn08700_c0: 3-hydroxyacyl-CoA dehydrogenase (3-oxooctadecanoyl-CoA) | NAD + (S)-3-Hydroxyoctadecanoyl-CoA -> H+ + NADH + 3-Oxostearoyl-CoA | cytosol | 1.1.1.35 | CP017183_1_2036 or CP017183_1_3018 or CP017183_1_4115 | -
rxn08767_c0: 3-ketoacyl-CoA thiolase | CoA + 3-Oxostearoyl-CoA -> H+ + Acetyl-CoA + Palmitoyl-CoA | cytosol | 2.3.1.16, 2.3.1.9 | CP017183_1_2038 or CP017183_1_3019 or CP017183_1_3497 or CP017183_1_4116 | -
rxn09444_c0: octanoyl-CoA ligase | ATP + CoA + octanoate -> PPi + H+ + AMP + Octanoyl-CoA | cytosol | 6.2.1.2, 6.2.1.3 | CP017183_1_2543 | -
rxn09447_c0: fatty-acid--CoA ligase (octadecynoate) | ATP + CoA + octadecynoate -> PPi + AMP + Octadecynoyl-CoA | cytosol | 6.2.1.2, 6.2.1.3 | CP017183_1_2543 | -
rxn09449_c0: acyl-coenzyme A ligase | ATP + CoA + ocdca -> PPi + H+ + AMP + strcoa | cytosol | 6.2.1.2, 6.2.1.3 | CP017183_1_2543 | -
rxn09452_c0: acyl-coenzyme A ligase | ATP + CoA + ddca -> PPi + H+ + AMP + Lauroyl-CoA | cytosol | 6.2.1.2, 6.2.1.3 | CP017183_1_2543 | -
rxn09453_c0: fatty-acid--CoA ligase (decanoate), peroxisomal | ATP + CoA + Decanoate -> PPi + H+ + AMP + Decanoyl-CoA | cytosol | 6.2.1.2, 6.2.1.3 | CP017183_1_2543 | -
rxn10019_c0: fatty-acid--CoA ligase (Iso-C16:1) | ATP + CoA + Fatty acid (Iso-C16:1) <-> PPi + H+ + AMP + Iso-C16:1 CoA | cytosol | 6.2.1.2, 6.2.1.3 | CP017183_1_2543 | -
rxn10020_c0: fatty-acid--CoA ligase (anteiso-C17:1) | ATP + CoA + Fatty acid (Anteiso-C17:1) <-> PPi + H+ + AMP + Anteiso-C17:1 CoA | cytosol | 6.2.1.2, 6.2.1.3 | CP017183_1_2543 | -
rxn10021_c0: fatty-acid--CoA ligase (Iso-C17:1) | ATP + CoA + Fatty acid (Iso-C17:1) <-> PPi + H+ + AMP + Iso-C17:1 CoA | cytosol | 6.2.1.2, 6.2.1.3 | CP017183_1_2543 | -
rxn10404_c0: fatty-acid--CoA ligase (Iso-C14:0) | ATP + CoA + fa1 -> PPi + AMP + Iso-C14:0 CoA | cytosol | 6.2.1.2, 6.2.1.3 | CP017183_1_2543 | -
rxn10405_c0: fatty-acid--CoA ligase (anteiso-C15:0) | ATP + CoA + fa4 -> PPi + AMP + Anteiso-C15:0 CoA | cytosol | 6.2.1.2, 6.2.1.3 | CP017183_1_2543 | -
rxn10406_c0: fatty-acid--CoA ligase (Iso-C15:0) | ATP + CoA + fa3 -> PPi + AMP + Iso-C15:0 CoA | cytosol | 6.2.1.2, 6.2.1.3 | CP017183_1_2543 | -
rxn10407_c0: fatty-acid--CoA ligase (Iso-C16:0) | ATP + CoA + fa6 -> PPi + AMP + Iso-C16:0 CoA | cytosol | 6.2.1.2, 6.2.1.3 | CP017183_1_2543 | -
rxn10409_c0: fatty-acid--CoA ligase (Iso-C17:0) | ATP + CoA + fa11 -> PPi + AMP + Iso-C17:0 CoA | cytosol | 6.2.1.2, 6.2.1.3 | CP017183_1_2543 | -
rxn12282_c0: acyl coa transferase (c18:1(c9)) | ATP + CoA + Oleate -> PPi + H+ + AMP + cis-octadec-9-enoyl-coa | cytosol | 6.2.1.2, 6.2.1.3 | CP017183_1_2543 | -
rxn15510_c0: 3-Hydroxy-2-methylpropanoate:NAD+ oxidoreductase | NAD + (2R)-3-hydroxy-2-methylpropanoate <-> H+ + NADH + (2S)-2-methyl-3-oxopropanoate | cytosol | 1.1.1.35 | CP017183_1_2036 or CP017183_1_3018 or CP017183_1_4115 | -